One subsystem of AGORA2 Streptococcus sanguinis SK1, a genome-scale metabolic model of Streptococcus sanguinis SK1, version 2.01: 20 reactions and 30 genes.

1. Hexosaminidase, EC 3.2.1.52
   N,N-diacetylchitobiose + Water <-> 2 N-acetyl-D-glucosamine  (cytosol)
   Genes: A0W71_RS06980 or DQM63_RS05195

2. N-Acetylglucosamine Kinase, EC 2.7.1.59
   N-acetyl-D-glucosamine + ATP -> N-acetyl-D-glucosamine 6-phosphate(2-) + ADP + proton  (cytosol)

3. Phosphoacetylglucosamine Mutase, EC 5.4.2.3
   N-acetyl-D-glucosamine 6-phosphate(2-) <-> N-Acetyl-D-glucosamine 1-phosphate  (cytosol)
   Genes: A0W71_RS00670 or DQM63_RS06085 or DQM63_RS06555

4. UDP-N-Acetylglucosamine Diphosphorylase, EC 2.7.7.23
   N-Acetyl-D-glucosamine 1-phosphate + proton + UTP -> Diphosphate + UDP-N-acetyl-alpha-D-glucosamine(2-)  (cytosol)
   Genes: 888807.3.162_5_4.peg

5. UDP-N-acetylglucosamine 2-epimerase, EC 5.1.3.14
   UDP-N-acetyl-alpha-D-glucosamine(2-) <-> UDP-N-acetyl-D-mannosamine  (cytosol)
   Genes: A0W71_RS04300 or wecB

6. beta-1,4-N-acetylmannosaminyltransferase, EC 2.4.1.187
   UDP-N-acetyl-D-mannosamine + Undecaprenyl diphospho N-acetyl-glucosamine <-> N-Acetyl-beta-D-mannosaminyl-1,4-N-acetyl-D- glucosaminyldiphosphoundecaprenol + proton + UDP  (cytosol)

7. UDP-N-acetyl-D-glucosamine 2-epimerase (Hydrolysis), EC 3.2.1.183, 5.1.3.14, 5.1.3.7
   Water + UDP-N-acetyl-alpha-D-glucosamine(2-) <-> N-acetyl-D-mannosamine + proton + UDP  (cytosol)
   Genes: wecB or A0W71_RS04300

8. N-acetylneuraminate synthase, EC 2.5.1.56, 4.1.3.19
   N-acetyl-D-mannosamine + Water + Phosphoenolpyruvate -> N-acetylneuraminate + hydrogenphosphate  (cytosol)
   Genes: metK

9. N-Acetylneuraminate lyase, EC 4.1.3.3
   N-acetylneuraminate -> N-acetyl-D-mannosamine + Pyruvate  (cytosol)
   Genes: (DQM63_RS00460 or A0W71_RS04565) or (DQM63_RS00460 or A0W71_RS04565)

10. N-Acetyl-D-Mannosamine Kinase, EC 2.7.1.60
   N-acetyl-D-mannosamine + ATP -> N-acetyl-D-mannosamine 6-phosphate(2-) + ADP + proton  (cytosol)
   Genes: A0W71_RS04585

11. N-Acetylneuraminate 9-Phosphate Pyruvate-Lyase (Pyruvate-Phosphorylating), EC 2.5.1.57
   N-acetyl-D-mannosamine 6-phosphate(2-) + Water + Phosphoenolpyruvate -> N-Acetylneuraminate 9-phosphate + hydrogenphosphate  (cytosol)
   Genes: metK

12. N-acetylmannosamine 6-phosphate epimerase, EC 5.1.3.9
   N-acetyl-D-mannosamine 6-phosphate(2-) <-> N-acetyl-D-glucosamine 6-phosphate(2-)  (cytosol)
   Genes: A0W71_RS04560 or DQM63_RS00455

13. N-Acetylglucosamine-6-Phosphate Deacetylase, EC 3.5.1.25
   N-acetyl-D-glucosamine 6-phosphate(2-) + Water -> Acetate + D-Glucosamine 6-phosphate  (cytosol)
   Genes: A0W71_RS10935 or nagA

14. Glucosamine-6-Phosphate Deaminase, EC 3.5.99.6
   D-Glucosamine 6-phosphate + Water -> D-Fructose 6-phosphate + Ammonium  (cytosol)
   Genes: DQM63_RS03595 or A0W71_RS07845

15. Glutamine-Fructose-6-Phosphate Transaminase, EC 2.6.1.16
   D-Fructose 6-phosphate + L-glutamine -> D-Glucosamine 6-phosphate + L-glutamate  (cytosol)
   Genes: 888807.3.1464.peg

16. CMP Sialic Acid Synthase, EC 2.7.7.43
   N-acetylneuraminate + CTP -> CMP-N-acetyl-beta-neuraminate(2-) + Diphosphate  (cytosol)
   Genes: A0W71_RS09370

17. UDP-N-Acetylglucosamine 4-Epimerase, EC 5.1.3.7
   UDP-N-acetyl-alpha-D-glucosamine(2-) <-> UDP-N-acetyl-D-galactosamine(2-)  (cytosol)
   Genes: A0W71_RS06710 or A0W71_RS04895 or galE or A0W71_RS04855

18. UDP-N-acetylglucosamine 1-carboxyvinyltransferase (EC 2.5.1.7)
   Phosphoenolpyruvate + UDP-N-acetyl-alpha-D-glucosamine(2-) <-> hydrogenphosphate + UDP-N-acetyl-3-O-(1-carboxyvinyl)-D-glucosamine  (cytosol)
   Genes: murA or DQM63_RS07245 or A0W71_RS09165 or A0W71_RS01400

19. CDPglucose 4,6-hydro-lyase, EC 4.2.1.45
   CDPglucose -> CDP-4-dehydro-6-deoxy-D-glucose + Water  (cytosol)
   Genes: A0W71_RS07450 or DQM63_RS09345

20. UDPglucosamine 4-epimerase
   UDP-glucosamine <-> UDP-galactosamine  (cytosol)
   Genes: galE or A0W71_RS04855 or A0W71_RS04895 or A0W71_RS06710

Genes: A0W71_RS00670, DQM63_RS06085, DQM63_RS06555, metK, DQM63_RS00460, A0W71_RS04565, A0W71_RS10935, nagA, A0W71_RS06980, DQM63_RS05195, A0W71_RS04560, DQM63_RS00455, A0W71_RS04585, A0W71_RS07450, DQM63_RS09345, A0W71_RS09370, galE, A0W71_RS04855, A0W71_RS04895, A0W71_RS06710, DQM63_RS03595, A0W71_RS07845, 888807.3.1464.peg, A0W71_RS04300, wecB, murA, DQM63_RS07245, A0W71_RS09165, A0W71_RS01400, 888807.3.162_5_4.peg

Subsystem: Aminosugar metabolism